Cardiolipin Biosynthesis CL(14:0/16:0/16:1(11Z)/22:1(9Z)) (SMP0008126, PW008984)

Organism: Saccharomyces cerevisiae
Category: Metabolic

Summary
The biosynthesis of cardiolipin (CL) begins in the endoplasmic reticulum. Glycerone phosphate interacts with an NADPH resulting in the release of NADP and glycerol 3-phosphate. Glycerol 3-phosphate reacts with glycerol-3-phosphate O-acyltransferase resulting in the release of 1-acyl-sn-glycerol 3-phosphate (lysophosphatidic acid or LysoPA). The resulting compound reacts with an acyl-CoA via lysophosphatidate acyltransferase, resulting in the release of a phosphatidic acid (PA or 1,2-diacyl-sn-glycerol 3-phosphate). Phosphatidic acid is transported to the mitochondrial outer membrane. Once in, it gets transported into the mitochondrial inner membrane. The phosphatidic acid reacts with cytidine triphosphate through a phosphatidate cytidyltransferase resulting in the release of a CDP-diacylglycerol (CDP-DG). The resulting compound reacts with a glycerol 3-phosphate through a CDP-diacylglycerol-glycerol-3-phosphate 3-phosphatidyltransferase resulting in the release of cytidine monophosphate and phosphatidylglycerophosphate (PGP). PGP reacts with phosphatidylglycerophosphatase GEP4 resulting in the release of phosphatidylglycerol (PG). PG reacts with a CDP-DG through a cardiolipin synthase resulting in the release of CL and cytidine monophosphate. Cardiolipin remodelling begins with the removal of an acyl chain to form 1-monolysocardiolipin (1-MLCL) via the lipase Cld1p. This is followed by the enzyme Taz1p transferring an acyl chain from a phospholipid (e.g. phosphatidylcholine) to reform cardiolipin.

Proteins
Glycerol-3-phosphate O-acyltransferase 2 (GPT2, P36148); Glycerol-3-phosphate O-acyltransferase 1 (SCT1, P32784); acyl-CoA:lyso-phospholipid acyltransferase (ALE1, Q08548); Probable 1-acyl-sn-glycerol-3-phosphate acyltransferase (SLC1, P33333); Lipase 4 (TGL4, P36165); Lysophosphatidic acid:oleoyl-CoA acyltransferase 1 (LOA1, Q06508); Lipase 5 (TGL5, Q12043); CDP-diacylglycerol--glycerol-3-phosphate 3-phosphatidyltransferase (PGS1, P25578); Phosphatidate cytidylyltransferase, mitochondrial (TAM41, P53230); Phosphatidylglycerophosphatase GEP4, mitochondrial (GEP4, P38812); Protein UPS1, mitochondrial (UPS1, Q05776); Mitochondrial distribution and morphology protein 34 (MDM34, P53083); Phosphatidate cytidylyltransferase (CDS1, P38221); Mitochondrial distribution and morphology protein 35 (MDM35, O60200); Maintenance of mitochondrial morphology protein 1 (MMM1, P41800); Mitochondrial distribution and morphology protein 10 (MDM10, P18409); Mitochondrial distribution and morphology protein 12 (MDM12, Q92328); Cardiolipin synthase (CMP-forming) (CRD1, Q07560); lipase Cldp1 (CENPK1137D_3078, N1P9W4); transacylase Taz1p (CENPK1137D_1833, N1NWI7)

Metabolites
(2E)-Hexadecenoyl-CoA; 1-MLCL(0:0/16:0/16:0/16:0); 1-palmitoylglycerol 3-phosphate; 2-MLCL(16:0/16:0/16:0/0:0); CDP-DG(14:0/16:0); CDP-DG(16:1(11Z)/22:1(9Z)); CL(14:0/16:0/16:1(11Z)/22:1(9Z)); Coenzyme A; Cytidine monophosphate; Cytidine triphosphate; Glycerol 3-phosphate; Glycerone phosphate; Hydrogen Ion; NADP; NADPH; PA(14:0/16:0); PG(14:0/16:0); PGP(14:0/16:0); Palmityl-CoA; Phosphate; Pyrophosphate; Water

Reactions and transport
1. Hydrogen Ion + Glycerone phosphate + NADPH => NADP + Glycerol 3-phosphate
2. (2E)-Hexadecenoyl-CoA + Glycerol 3-phosphate => Coenzyme A + 1-palmitoylglycerol 3-phosphate; catalyst: Glycerol-3-phosphate O-acyltransferase (GPT2, SCT1)
3. Palmityl-CoA + 1-palmitoylglycerol 3-phosphate => Coenzyme A + PA(14:0/16:0); catalyst: oleoyl-CoA: lysophosphatidate acyltransferase (LOA1, ALE1, TGL4, SLC1, TGL5)
4. Transport: PA(14:0/16:0) [Mitochondrial Outer Membrane] => PA(14:0/16:0) [Inner Membrane]; transporter: Ups1/Mdm35p heterodimer (UPS1, MDM35)
5. Transport: PA(14:0/16:0) [Endoplasmic Reticulum] => PA(14:0/16:0) [Mitochondrial Outer Membrane]; transporter: ERMES COMPLEX (MMM1, MDM12, MDM10, MDM34)
6. Cytidine triphosphate + Hydrogen Ion + PA(14:0/16:0) => CDP-DG(14:0/16:0) + Pyrophosphate; catalyst: Phosphatidate cytidylyltransferase (CDS1, TAM41); EC 2.7.7.41
7. CDP-DG(14:0/16:0) + Glycerol 3-phosphate => PGP(14:0/16:0) + Cytidine monophosphate + Hydrogen Ion; catalyst: CDP-diacylglycerol--glycerol-3-phosphate 3-phosphatidyltransferase (PGS1); EC 2.7.8.5
8. PGP(14:0/16:0) + Water => PG(14:0/16:0) + Phosphate; catalyst: Phosphatidylglycerophosphatase GEP4, mitochondrial (GEP4); EC 3.1.3.27
9. CDP-DG(16:1(11Z)/22:1(9Z)) + PG(14:0/16:0) => Cytidine monophosphate + Hydrogen Ion + CL(14:0/16:0/16:1(11Z)/22:1(9Z)); catalyst: Cardiolipin synthase (CMP-forming) (CRD1); EC 2.7.8.41
10. CL(14:0/16:0/16:1(11Z)/22:1(9Z)) => CL(14:0/16:0/16:1(11Z)/22:1(9Z)) (the change is not specified)
11. CL(14:0/16:0/16:1(11Z)/22:1(9Z)) => 1-MLCL(0:0/16:0/16:0/16:0); catalyst: lipase Cldp1 (CENPK1137D_3078)
12. 1-MLCL(0:0/16:0/16:0/16:0) => 2-MLCL(16:0/16:0/16:0/0:0)
13. 2-MLCL(16:0/16:0/16:0/0:0) => 2-MLCL(16:0/16:0/16:0/0:0) (the change is not specified)
14. 2-MLCL(16:0/16:0/16:0/0:0) => CL(14:0/16:0/16:1(11Z)/22:1(9Z)); catalyst: transacylase Taz1p (CENPK1137D_1833)